BiGGr 562_61711, a genome-scale metabolic model of Escherichia coli (genome 562.61711): subsystems with one or two reactions
The model file names no subsystems; reactions are grouped by the subsystem or pathway that their identifiers have in BiGG, VMH, KEGG or MetaCyc, so a group may be only a fragment of its pathway.

Inorganic polyphosphates metabolism
- H2O + diphosphate(3-) → hydron + 2 phosphate in the cytosol. inorganic diphosphatase, encoded by GDFGGECI_01477 or GDFGGECI_01270 or GDFGGECI_03230.

Vitamins & Cofactor Biosynthesis
- (S)-malate(2-) + NAD(1-) ⇌ hydron + NADH(2-) + oxaloacetate(2-) in the cytosol. malate dehydrogenase (EC 1.1.1.299, 1.1.1.37), encoded by GDFGGECI_02021.

Nicotinate and nicotinamide metabolism
- H2O + NAD(1-) → adenosine 5'-monophosphate(2-) + 2 hydron + NMN(-) in the cytosol. NAD diphosphatase (EC 3.6.1.22, 3.6.1.9), encoded by GDFGGECI_02890 or GDFGGECI_01201.

Cell Wall/Membrane/Envelope Metabolism
- phosphonatoenolpyruvate + UDP-N-acetyl-alpha-D-glucosamine(2-) → phosphate + UDP-N-acetyl-3-O-(1-carboxylatovinyl)-alpha-D-glucosamine(3-) in the cytosol. UDP-N-acetylglucosamine 1-carboxyvinyltransferase, encoded by GDFGGECI_01982.

Folate biosynthesis
- 2-amino-6-(hydroxymethyl)-7,8-dihydropteridin-4-ol + ATP(4-) → (2-amino-4-hydroxy-7,8-dihydropteridin-6-yl)methyl diphosphate(3-) + adenosine 5'-monophosphate(2-) + hydron in the cytosol. 6-hydroxymethyl-dihydropterin pyrophosphokinase, encoded by GDFGGECI_03607.

Nucleotides and nucleic acids
- 2 H2O + dioxygen + 7H-purine-2,6,8-triol → 1-(5-hydroxy-2-oxo-2,3-dihydroimidazol-4-yl)urea + CO2 + hydrogen peroxide in the cytosol. uricase (EC 1.7.3.3), no gene assigned.

Carbohydrate Metabolism
- ATP(4-) + D-tagatopyranose 1-phosphate(2-) → ADP(3-) + hydron + D-tagatofuranose 1,6-bisphosphate(4-) in the cytosol. Phosphofructokinase, encoded by GDFGGECI_02807.

Pyrimidine metabolism
- L-aspartate(1-) + carbamoyl phosphate(2-) → N-carbamoyl-L-aspartate(2-) + hydron + phosphate in the cytosol. aspartate carbamoyltransferase (EC 2.1.3.2), encoded by (GDFGGECI_03247 and GDFGGECI_03248) or GDFGGECI_03248.

Amino Acid Metabolism
- H2O + O-phosphonato-L-homoserine(2-) → phosphate + L-threonine zwitterion in the cytosol. threonine synthase, encoded by GDFGGECI_03446.
- H2O + L-histidinol phosphate(1-) → L-histidinol(1+) + phosphate in the cytosol. histidinol-phosphatase, encoded by GDFGGECI_00827.

Glycine, serine and threonine metabolism
- betaine aldehyde + H2O + NAD(1-) → glycine betaine + 2 hydron + NADH(2-) in the cytosol. betaine-aldehyde dehydrogenase (EC 1.2.1.8), encoded by GDFGGECI_03785.

Alternate Carbon and Nitrogen source, Amines and Polyamines Metabolism
- betaine aldehyde + H2O + NADP(3-) → glycine betaine + 2 hydron + NADPH(4-) in the cytosol. betaine-aldehyde dehydrogenase (EC 1.2.1.8), encoded by GDFGGECI_03785.

Galactose metabolism
- H2O + melibiose → alpha-D-galactose + D-glucopyranose in the cytosol. a-galactosidase (melibiose) (EC 3.2.1.20, 3.2.1.22), encoded by GDFGGECI_03044.

Amino acids and related molecules
- H2O + 1-(5-phosphonato-beta-D-ribosyl)-5'-AMP(4-) → 1-(5-phospho-beta-D-ribosyl)-5-[(5-phospho-beta-D-ribosylamino)methylideneamino]imidazole-4-carboxamide(4-) in the cytosol. phosphoribosyl-AMP cyclohydrolase (EC 3.5.4.19), encoded by GDFGGECI_00831.

ROS Detoxification
- 2 hydrogen peroxide → 2 H2O + dioxygen in the cytosol. catalase (EC 1.11.1.21, 1.11.1.6), encoded by GDFGGECI_00383 or GDFGGECI_02835.

Other Amino Acid Metabolism
- choline + NAD(1-) → betaine aldehyde + hydron + NADH(2-) in the cytosol. choline dehydrogenase (EC 1.1.1, 1.1.1.1), encoded by GDFGGECI_03784.

Carbohydrates and related molecules
- ATP(4-) + D-gluconate → 6-phosphonatooxy-D-gluconate + ADP(3-) + hydron in the cytosol. gluconokinase (EC 2.7.1.12), encoded by GDFGGECI_02225.
- 2-hydroxy-3-oxopropanoate + hydron + NADH(2-) ⇌ D-glycerate + NAD(1-) in the cytosol. tartronate semialdehyde reductase (EC 1.1.1, 1.1.1.60), encoded by GDFGGECI_03965 or GDFGGECI_01920.

Alternate Carbon
- trans-aconitate(3-) + (S)-S-adenosyl-L-methionine → (2E)-3-(methoxycarbonyl)pent-2-enedioate(2-) + S-adenosyl-L-homocysteine zwitterion in the cytosol. Trans-aconitate methyltransferase (EC 2.1.1.144), encoded by GDFGGECI_00203.
- trans-aconitate(3-) ⇌ cis-aconitate(3-) in the cytosol. aconitate isomerase (spontaneous) (EC 5.3.3.7), spontaneous (no gene).

Biomass and maintenance functions
- ATP(4-) + H2O → ADP(3-) + hydron + phosphate in the cytosol. ATP maintenance requirement (EC 3.6.1.15, 3.6.1.3, 3.6.1.5), no gene assigned.

Glutathione metabolism
- 2 glutathionate(1-) + hydrogen peroxide → glutathione disulfide(2-) + 2 H2O in the cytosol. glutathione peridoxase (EC 1.11.1.9), encoded by GDFGGECI_00363.

Vitamin B6 metabolism
- NADP(3-) + pyridoxine → hydron + NADPH(4-) + pyridoxal in the cytosol. Pyridoxine:NADP+4-oxidoreductase (EC 1.1.1.65), encoded by GDFGGECI_00125.

Benzoate degradation
- coenzyme A(4-) + 3-oxoadipyl-CoA(5-) → acetyl-CoA(4-) + succinyl-CoA(5-) in the cytosol. 3-oxoadipyl-CoA thiolase (EC 2.3.1.16, 2.3.1.174), encoded by GAP.